One subsystem of SRR9274694.asm1 (Gibbons-Lab/2021_microbiome_course_data), a genome-scale metabolic model of an organism or community that the file does not name: 16 reactions and 10 genes.
The model file names no subsystems; reactions are grouped by the subsystem or pathway that their identifiers have in BiGG, VMH, KEGG or MetaCyc, so a group may be only a fragment of its pathway.

reaction | equation | compartment | EC | gene rule | PMID
N-Acetylneuraminate pyruvate-lyase | N-Acetyl-D-mannosamine + H2O + Phosphoenolpyruvate ⇌ N-Acetylneuraminate + Phosphate | cytosol | 2.5.1.56 | k141_2782_138 | -
Murein polymerizing transglycosylase | 2 Undecaprenyl-diphospho-N-acetylmuramoyl-(N-acetylglucosamine)-L-ala-D-glu-meso-2,6-diaminopimeloyl-D-ala-D-ala [cytosol] → 2 H+ [cytosol] + Two linked disacharide pentapeptide murein units (uncrosslinked, middle of chain) [periplasm] + 2 Undecaprenyl diphosphate [cytosol] | several | - | k141_105_138 or k141_1289_76 or k141_1665_98 or k141_2452_39 or (k141_105_138 and k141_2452_39) or (k141_1289_76 and k141_2452_39) or (k141_1665_98 and k141_2452_39) | -
Murein crosslinking transpeptidase 1A:(A2pm->D-ala) (periplasm) | Two linked disacharide pentapeptide murein units (uncrosslinked, middle of chain) → D-Alanine + Two disacharide linked murein units, pentapeptide crosslinked tetrapeptide (A2pm->D-ala) (middle of chain) | periplasm | - | k141_105_138 or k141_1289_76 or k141_2452_35 or k141_309_52 | -
Murein D,D-carboxypeptidase (murein5px4p) (periplasm) | H2O + Two disacharide linked murein units, pentapeptide crosslinked tetrapeptide (A2pm->D-ala) (middle of chain) → D-Alanine + Two disacharide linked murein units, tetrapeptide corsslinked tetrapeptide (A2pm->D-ala) (middle of chain) | periplasm | 3.4.16.4 | k141_695_15 | -
Murein L,D-carboxypeptidase (murein5px4p) (periplasm) | H2O + Two disacharide linked murein units, pentapeptide crosslinked tetrapeptide (A2pm->D-ala) (middle of chain) → D-Alanyl-D-alanine + Two disacharide linked murein units, tripeptide crosslinked tetrapeptide (A2pm->D-ala) (middle of chain) | periplasm | 3.4.17.13 | k141_207_70 | -
Murein crosslinking transpeptidase 1B:(A2pm->A2pm) (periplasm) | Two linked disacharide pentapeptide murein units (uncrosslinked, middle of chain) → D-Alanyl-D-alanine + Two disacharide linked murein units, pentapeptide corsslinked tripeptide (A2pm->A2pm) (middle of chain) | periplasm | - | k141_105_138 or k141_1289_76 or k141_207_70 or k141_309_52 | -
Murein L,D-carboxypeptidase (murein5px3p) (periplasm) | H2O + Two disacharide linked murein units, pentapeptide corsslinked tripeptide (A2pm->A2pm) (middle of chain) → D-Alanyl-D-alanine + Two disacharide linked murein units, tripeptide crosslinked tripeptide (A2pm->A2pm) (middle of chain) | periplasm | 3.4.17.13 | k141_207_70 | -
Murein D,D-carboxypeptidase (murein5p5p) (periplasm) | H2O + Two linked disacharide pentapeptide murein units (uncrosslinked, middle of chain) → D-Alanine + Two linked disacharide pentapeptide and tetrapeptide murein units (uncrosslinked, middle of chain) | periplasm | 3.4.16.4 | k141_695_15 | -
Murein D,D-carboxypeptidase (murein5p4p) (periplasm) | H2O + Two linked disacharide pentapeptide and tetrapeptide murein units (uncrosslinked, middle of chain) → D-Alanine + Two linked disacharide tetrapeptide murein units (uncrosslinked, middle of chain) | periplasm | 3.4.16.4 | k141_695_15 | -
Murein L,D-carboxypeptidase (murein4p4p) (periplasm) | H2O + Two linked disacharide tetrapeptide murein units (uncrosslinked, middle of chain) → D-Alanine + Two linked disacharide tetrapeptide and tripeptide murein units (uncrosslinked, middle of chain) | periplasm | 3.4.17.13 | k141_207_70 | -
Murein L,D-carboxypeptidase (murein4p3p) (periplasm) | H2O + Two linked disacharide tetrapeptide and tripeptide murein units (uncrosslinked, middle of chain) → D-Alanine + Two linked disacharide tripeptide murein units (uncrosslinked, middle of chain) | periplasm | 3.4.17.13 | k141_207_70 | -
Murein L,D-carboxypeptidase (murein5p5p) (periplasm) | H2O + Two linked disacharide pentapeptide murein units (uncrosslinked, middle of chain) → D-Alanyl-D-alanine + Two linked disacharide pentapeptide and tripeptide murein units (uncrosslinked, middle of chain) | periplasm | 3.4.17.13 | k141_207_70 | -
Murein D,D-carboxypeptidase (murein5p3p) (periplasm) | H2O + Two linked disacharide pentapeptide and tripeptide murein units (uncrosslinked, middle of chain) → D-Alanine + Two linked disacharide tetrapeptide and tripeptide murein units (uncrosslinked, middle of chain) | periplasm | 3.4.16.4 | k141_695_15 | -
Murein polymerizing transglycosylase 2 (three linked units) | Two linked disacharide pentapeptide murein units (uncrosslinked, middle of chain) [periplasm] + Undecaprenyl-diphospho-N-acetylmuramoyl-(N-acetylglucosamine)-L-ala-D-glu-meso-2,6-diaminopimeloyl-D-ala-D-ala [cytosol] → H+ [cytosol] + Three linked disacharide pentapeptide murein units (uncrosslinked, middle of chain) [periplasm] + Undecaprenyl diphosphate [cytosol] | several | - | k141_105_138 or k141_1289_76 or k141_1665_98 or k141_2452_39 or k141_722_45 or (k141_105_138 and k141_2452_39) or (k141_1289_76 and k141_2452_39) or (k141_1665_98 and k141_2452_39) | -
Murein crosslinking transpeptidase 1A:(A2pm->D-ala) (periplasm) | Three linked disacharide pentapeptide murein units (uncrosslinked, middle of chain) → 2 D-Alanine + Three disacharide linked murein units (pentapeptide crosslinked tetrapeptide (A2pm->D-ala) tetrapeptide corsslinked tetrapeptide (A2pm->D-ala)) (middle of chain) | periplasm | - | k141_105_138 or k141_1289_76 or k141_2452_35 or k141_309_52 | -
Murein D,D-carboxypeptidase (murein5px4px4p) (periplasm) | H2O + Three disacharide linked murein units (pentapeptide crosslinked tetrapeptide (A2pm->D-ala) tetrapeptide corsslinked tetrapeptide (A2pm->D-ala)) (middle of chain) → D-Alanine + Three disacharide linked murein units (tetrapeptide crosslinked tetrapeptide (A2pm->D-ala) & tetrapeptide corsslinked tetrapeptide (A2pm->D-ala)) (middle of chain) | periplasm | 3.4.16.4 | k141_695_15 | -

Genes: k141_2782_138, k141_105_138, k141_1289_76, k141_2452_35, k141_309_52, k141_207_70, k141_695_15, k141_1665_98, k141_2452_39, k141_722_45

Subsystem: Murein Biosynthesis